Aminoacyl-tRNA biosynthesis - Bifidobacterium adolescentis 22L
KEGG pathway badl00970
Organism: Bifidobacterium adolescentis 22L (Prokaryotes > Bacteria > Actinomycetota > Bifidobacterium)
Derived from the reference map by orthology, which does not show that the pathway is active here.
Class: Genetic Information Processing > Translation

Reactions:
- L-Tyrosine => L-Tyrosyl-tRNA(Tyr). ATP + L-Tyrosine + tRNA(Tyr) <=> AMP + Diphosphate + L-Tyrosyl-tRNA(Tyr) (R02918, EC 6.1.1.1). Catalysed by tyrosyl-tRNA synthetase: BADO_0979.
- L-Alanine => L-Alanyl-tRNA. ATP + L-Alanine + tRNA(Ala) <=> AMP + Diphosphate + L-Alanyl-tRNA (R03038, EC 6.1.1.7). Catalysed by alanyl-tRNA synthetase: BADO_0746.
- L-Arginine => L-Arginyl-tRNA(Arg). ATP + L-Arginine + tRNA(Arg) <=> AMP + Diphosphate + L-Arginyl-tRNA(Arg) (R03646, EC 6.1.1.19). Catalysed by arginyl-tRNA synthetase: BADO_1613.
- L-Asparaginyl-tRNA(Asn) => L-Aspartyl-tRNA(Asn). L-Asparaginyl-tRNA(Asn) + L-Glutamate + Orthophosphate + ADP <=> L-Aspartyl-tRNA(Asn) + L-Glutamine + ATP + H2O (R04212, EC 6.3.5.6). Catalysed by aspartyl-tRNA(Asn)/glutamyl-tRNA(Gln) amidotransferase subunit A: BADO_1556; aspartyl-tRNA(Asn)/glutamyl-tRNA(Gln) amidotransferase subunit B: BADO_1557; aspartyl-tRNA(Asn)/glutamyl-tRNA(Gln) amidotransferase subunit C: BADO_1555.
- L-Cysteine => L-Cysteinyl-tRNA(Cys). ATP + L-Cysteine + tRNA(Cys) <=> AMP + Diphosphate + L-Cysteinyl-tRNA(Cys) (R03650, EC 6.1.1.16). Catalysed by cysteinyl-tRNA synthetase: BADO_0220.
- Glutaminyl-tRNA => L-Glutamyl-tRNA(Gln). Glutaminyl-tRNA + L-Glutamate + Orthophosphate + ADP <=> L-Glutamyl-tRNA(Gln) + L-Glutamine + ATP + H2O (R03905, EC 6.3.5.7). Catalysed by aspartyl-tRNA(Asn)/glutamyl-tRNA(Gln) amidotransferase subunit A: BADO_1556; aspartyl-tRNA(Asn)/glutamyl-tRNA(Gln) amidotransferase subunit B: BADO_1557; aspartyl-tRNA(Asn)/glutamyl-tRNA(Gln) amidotransferase subunit C: BADO_1555.
- Glycine => Glycyl-tRNA(Gly). ATP + Glycine + tRNA(Gly) <=> AMP + Diphosphate + Glycyl-tRNA(Gly) (R03654, EC 6.1.1.14). Catalysed by glycyl-tRNA synthetase: BADO_1196.
- L-Histidine => L-Histidyl-tRNA(His). ATP + L-Histidine + tRNA(His) <=> AMP + Diphosphate + L-Histidyl-tRNA(His) (R03655, EC 6.1.1.21). Catalysed by histidyl-tRNA synthetase: BADO_0588.
- L-Isoleucine => L-Isoleucyl-tRNA(Ile). ATP + L-Isoleucine + tRNA(Ile) <=> AMP + Diphosphate + L-Isoleucyl-tRNA(Ile) (R03656, EC 6.1.1.5). Catalysed by isoleucyl-tRNA synthetase: BADO_1333.
- L-Leucine => L-Leucyl-tRNA. ATP + L-Leucine + tRNA(Leu) <=> AMP + Diphosphate + L-Leucyl-tRNA (R03657, EC 6.1.1.4). Catalysed by leucyl-tRNA synthetase: BADO_0919.
- L-Lysine => L-Lysyl-tRNA. ATP + L-Lysine + tRNA(Lys) <=> AMP + Diphosphate + L-Lysyl-tRNA (R03658, EC 6.1.1.6). Catalysed by lysyl-tRNA synthetase, class II: BADO_0382.
- L-Methionine => L-Methionyl-tRNA. ATP + L-Methionine + tRNA(Met) <=> AMP + Diphosphate + L-Methionyl-tRNA (R03659, EC 6.1.1.10). Catalysed by methionyl-tRNA synthetase: BADO_1477.
- L-Methionyl-tRNA + 10-Formyltetrahydrofolate <=> Tetrahydrofolate + N-Formylmethionyl-tRNA (R03940, EC 2.1.2.9). Catalysed by methionyl-tRNA formyltransferase: BADO_0557.
- L-Phenylalanine => L-Phenylalanyl-tRNA(Phe). ATP + L-Phenylalanine + tRNA(Phe) <=> AMP + Diphosphate + L-Phenylalanyl-tRNA(Phe) (R03660, EC 6.1.1.20). Catalysed by phenylalanyl-tRNA synthetase alpha chain: BADO_0993; phenylalanyl-tRNA synthetase beta chain: BADO_0992.
- L-Proline => L-Prolyl-tRNA(Pro). ATP + L-Proline + tRNA(Pro) <=> AMP + Diphosphate + L-Prolyl-tRNA(Pro) (R03661, EC 6.1.1.15). Catalysed by prolyl-tRNA synthetase: BADO_0472.
- L-Serine => L-Seryl-tRNA(Ser). ATP + L-Serine + tRNA(Ser) <=> AMP + Diphosphate + L-Seryl-tRNA(Ser) (R03662, EC 6.1.1.11). Catalysed by seryl-tRNA synthetase: BADO_0375.
- L-Threonine => L-Threonyl-tRNA(Thr). ATP + L-Threonine + tRNA(Thr) <=> AMP + Diphosphate + L-Threonyl-tRNA(Thr) (R03663, EC 6.1.1.3). Catalysed by threonyl-tRNA synthetase: BADO_0849.
- L-Tryptophan => L-Tryptophanyl-tRNA(Trp). ATP + L-Tryptophan + tRNA(Trp) <=> AMP + Diphosphate + L-Tryptophanyl-tRNA(Trp) (R03664, EC 6.1.1.2). Catalysed by tryptophanyl-tRNA synthetase: BADO_0017.
- L-Valine => L-Valyl-tRNA(Val). ATP + L-Valine + tRNA(Val) <=> AMP + Diphosphate + L-Valyl-tRNA(Val) (R03665, EC 6.1.1.9). Catalysed by valyl-tRNA synthetase: BADO_1565.
- L-Aspartate => L-Aspartyl-tRNA(Asp). tRNA(Asp) + L-Aspartate + ATP <=> L-Aspartyl-tRNA(Asp) + Diphosphate + AMP (R05577, EC 6.1.1.12). Catalysed by aspartyl-tRNA synthetase: BADO_0589.
- L-Glutamate => L-Glutamyl-tRNA(Glu). tRNA(Glu) + L-Glutamate + ATP <=> L-Glutamyl-tRNA(Glu) + Diphosphate + AMP (R05578, EC 6.1.1.17). Catalysed by glutamyl-tRNA synthetase: BADO_0184.
- L-Serine => L-Seryl-tRNA(Sec). ATP + L-Serine + tRNA(Sec) <=> AMP + Diphosphate + L-Seryl-tRNA(Sec) (R08218, EC 6.1.1.11). Catalysed by seryl-tRNA synthetase: BADO_0375.

Other genes on the map:
- BADO_tRNA01: tRNA-Ala [K14218]
- BADO_tRNA02: tRNA-Ala [K14218]
- BADO_tRNA45: tRNA-Ala [K14218]
- BADO_tRNA48: tRNA-Ala [K14218]
- BADO_tRNA25: tRNA-Arg [K14219]
- BADO_tRNA30: tRNA-Arg [K14219]
- BADO_tRNA31: tRNA-Arg [K14219]
- BADO_tRNA52: tRNA-Arg [K14219]
- BADO_tRNA53: tRNA-Arg [K14219]
- BADO_tRNA36: tRNA-Asn [K14220]
- BADO_tRNA37: tRNA-Asn [K14220]
- BADO_tRNA44: tRNA-Asn [K14220]
- BADO_tRNA20: tRNA-Asp [K14221]
- BADO_tRNA22: tRNA-Asp [K14221]
- BADO_tRNA41: tRNA-Cys [K14222]
- BADO_tRNA08: tRNA-Gln [K14223]
- BADO_tRNA46: tRNA-Gln [K14223]
- BADO_tRNA07: tRNA-Glu [K14224]
- BADO_tRNA21: tRNA-Glu [K14224]
- BADO_tRNA05: tRNA-Gly [K14225]
- BADO_tRNA12: tRNA-Gly [K14225]
- BADO_tRNA26: tRNA-Gly [K14225]
- BADO_tRNA42: tRNA-Gly [K14225]
- BADO_tRNA43: tRNA-Gly [K14225]
- BADO_tRNA29: tRNA-His [K14226]
- BADO_tRNA03: tRNA-Ile [K14227]
- BADO_tRNA24: tRNA-Ile [K14227]
- BADO_tRNA04: tRNA-Leu [K14228]
- BADO_tRNA10: tRNA-Leu [K14228]
- BADO_tRNA32: tRNA-Leu [K14228]
- BADO_tRNA33: tRNA-Leu [K14228]
- BADO_tRNA35: tRNA-Leu [K14228]
- BADO_tRNA06: tRNA-Lys [K14229]
- BADO_tRNA50: tRNA-Lys [K14229]
- BADO_tRNA15: tRNA-Met [K14230]
- BADO_tRNA51: tRNA-Met [K14230]
- BADO_tRNA23: tRNA-Phe [K14231]
- BADO_tRNA19: tRNA-Pro [K14232]
- BADO_tRNA34: tRNA-Pro [K14232]
- BADO_tRNA38: tRNA-Pro [K14232]
- BADO_tRNA16: tRNA-Ser [K14233]
- BADO_tRNA17: tRNA-Ser [K14233]
- BADO_tRNA18: tRNA-Ser [K14233]
- BADO_tRNA49: tRNA-Ser [K14233]
- BADO_tRNA09: tRNA-Thr [K14234]
- BADO_tRNA14: tRNA-Thr [K14234]
- BADO_tRNA54: tRNA-Thr [K14234]
- BADO_tRNA11: tRNA-Trp [K14235]
- BADO_tRNA13: tRNA-Tyr [K14236]
- BADO_tRNA27: tRNA-Val [K14237]
- BADO_tRNA28: tRNA-Val [K14237]
- BADO_tRNA39: tRNA-Val [K14237]
- BADO_tRNA40: tRNA-Val [K14237]
- BADO_tRNA47: tRNA-Val [K14237]
